# Phenylalanine metabolism - Candidatus Hodgkinia cicadicola Dsem
KEGG pathway hci00360
Organism: Candidatus Hodgkinia cicadicola Dsem (Prokaryotes > Bacteria > Alphaproteobacteria > Hodgkinia)
Genes are placed on KEGG's reference pathway by orthology. The organism may not use every step.
Only part of this genome's gene assignments is listed here.
Class: Metabolism > Amino acid metabolism

## Reactions
* Phenylpyruvate <=> L-Phenylalanine. L-Phenylalanine + 2-Oxoglutarate <=> Phenylpyruvate + L-Glutamate (R00694, EC 2.6.1.9). Catalysed by histidinol-phosphate aminotransferase: hisC (HCDSEM_158).
